Phenylalanine metabolism in Gordonibacter pamelaeae 7-10-1-b
Subsystem of Path2Models BMID000000142518, a genome-scale metabolic model of Gordonibacter pamelaeae 7-10-1-b. It holds 7 reactions and 7 genes.
The model assigns no subsystems; reactions are grouped by the KEGG pathway of their KEGG reaction, so a group may be only a fragment of its pathway. Arrows are two-way because the pipeline did not curate directions.

- diphosphate(3-) + AMP + phenylacetyl-CoA(4-) <-> CoA + ATP + phenylacetate in the intracellular. Phenylacetate:CoA ligase (EC 6.2.1.-, 6.2.1.30), encoded by GPA_10380 or GPA_12220 or GPA_20930. KEGG R02539.
- H(+) + H2O + 2-phenylacetamide <-> H(+) + NH4(+) + phenylacetate in the intracellular. 2-phenylacetamide amidohydrolase (EC 3.5.1.4), encoded by GPA_11950. KEGG R02540.
- H2O + NAD(+) + L-phenylalanine <-> H(+) + NADH(2-) + NH4(+) + keto-phenylpyruvate in the intracellular. L-phenylalanine:NAD+ oxidoreductase (deaminating) (EC 1.4.1.20, 1.4.1.9), encoded by GPA_25850 or GPA_31930. KEGG R00688.
- H(+) + NADH(2-) + phenylacetaldehyde <-> 2-phenylethanol + NAD(+) in the intracellular. Phenylethylalcohol:NAD+ oxidoreductase (EC 1.1.1.1, 1.1.1.90), encoded by GPA_04320. KEGG R02611.
- H2O + dioxygen + L-phenylalanine <-> NH4(+) + keto-phenylpyruvate + hydrogen peroxide in the intracellular. L-Phenylalanine:oxygen oxidoreductase (deaminating) (EC 1.4.3.2), encoded by GPA_25850 or GPA_31930. KEGG R00689.
- 2-oxoglutarate + L-phenylalanine <-> keto-phenylpyruvate + L-glutamate in the intracellular. L-Phenylalanine:2-oxoglutarate aminotransferase (EC 2.6.1.1, 2.6.1.24, 2.6.1.42, 2.6.1.5, 2.6.1.57, 2.6.1.58, 2.6.1.60, 2.6.1.7, 2.6.1.9), encoded by GPA_31930 or GPA_25850. KEGG R00694.
- pyruvate + L-phenylalanine <-> keto-phenylpyruvate + L-alanine zwitterion in the intracellular. L-phenylalanine:pyruvate aminotransferase (EC 2.6.1.58), encoded by GPA_25850 or GPA_31930. KEGG R00692.